A KEGG organism pathway
Organism: Halodesulfurarchaeum formicicum HSR6 (Prokaryotes > Archaea > Methanobacteriota > Halodesulfurarchaeum)
Projected from a reference pathway through KEGG orthologs, so not all of it need apply to this organism.

[Reactions]
UDP-glucose <=> UDP-glucuronate. UDP-glucose + H2O + 2 NAD+ <=> UDP-glucuronate + 2 NADH + 2 H+ (R00286, EC 1.1.1.22). Catalysed by UDPglucose 6-dehydrogenase: ugd (HSR6_0893).
4-Deoxy-L-threo-hex-4-enopyranuronate <=> 5-Dehydro-4-deoxy-D-glucuronate (R13196, EC 4.2.99.25). Catalysed by unsaturated pyranuronate lyase: HSR6_1923.

This pathway is Pentose and glucuronate interconversions - Halodesulfurarchaeum formicicum HSR6.
KEGG pathway hhsr00040
Class: Metabolism > Carbohydrate metabolism
